Pathway: Oxidative phosphorylation - Serratia sp. AS13
KEGG pathway sra00190
Organism: Serratia sp. AS13 (Prokaryotes > Bacteria > Enterobacteria > Serratia)
Derived from the reference map by orthology, which does not show that the pathway is active here.
Class: Metabolism > Energy metabolism

Reactions:
  Succinate + Quinone => Fumarate + Hydroquinone. Quinone + Succinate <=> Hydroquinone + Fumarate (R02164, EC 1.3.5.1). Catalysed by succinate dehydrogenase flavoprotein subunit: SerAS13_1237; succinate dehydrogenase iron-sulfur subunit: SerAS13_1238; succinate dehydrogenase cytochrome b subunit: SerAS13_1235; succinate dehydrogenase membrane anchor subunit: SerAS13_1236; succinate dehydrogenase flavoprotein subunit: SerAS13_0358; succinate dehydrogenase iron-sulfur subunit: SerAS13_0357; succinate dehydrogenase subunit C: SerAS13_0356; succinate dehydrogenase subunit D: SerAS13_0355.
  Ubiquinone + NADH + H+ => Ubiquinol + NAD+. Ubiquinone + NADH + H+ + 4 H+ <=> Ubiquinol + NAD+ + 4 H+ (R11945, EC 7.1.1.2). Catalysed by NADH-quinone oxidoreductase subunit A: SerAS13_3507; NADH-quinone oxidoreductase subunit B: SerAS13_3506; NADH-quinone oxidoreductase subunit E: SerAS13_3504; NADH-quinone oxidoreductase subunit F: SerAS13_3503; NADH-quinone oxidoreductase subunit G: SerAS13_3502; NADH-quinone oxidoreductase subunit H: SerAS13_3501; NADH-quinone oxidoreductase subunit I: SerAS13_3500; NADH-quinone oxidoreductase subunit J: SerAS13_3499; NADH-quinone oxidoreductase subunit K: SerAS13_3498; NADH-quinone oxidoreductase subunit L: SerAS13_3497; NADH-quinone oxidoreductase subunit M: SerAS13_3496; NADH-quinone oxidoreductase subunit N: SerAS13_3495; NADH-quinone oxidoreductase subunit C/D: SerAS13_3505.

Other genes on the map:
  SerAS13_1875: NADH dehydrogenase [K03885; EC 1.6.5.9]
  SerAS13_3721: FAD-dependent pyridine nucleotide-disulfide oxidoreductase [K03885; EC 1.6.5.9]
  SerAS13_0999: Protoheme IX farnesyltransferase [K02257; EC 2.5.1.141]
  SerAS13_1000: cytochrome o ubiquinol oxidase subunit IV [K02300]
  SerAS13_1001: cytochrome o ubiquinol oxidase, subunit III [K02299]
  SerAS13_1002: cytochrome o ubiquinol oxidase, subunit I [K02298; EC 7.1.1.3]
  SerAS13_1003: ubiquinol oxidase, subunit II [K02297; EC 7.1.1.3]
  SerAS13_1244: cytochrome bd ubiquinol oxidase subunit I [K00425; EC 7.1.1.7]
  SerAS13_2951: cytochrome bd ubiquinol oxidase subunit I [K00425; EC 7.1.1.7]
  SerAS13_3714: cytochrome bd ubiquinol oxidase subunit I [K00425; EC 7.1.1.7]
  SerAS13_1245: cytochrome d ubiquinol oxidase, subunit II [K00426; EC 7.1.1.7]
  SerAS13_2952: cytochrome d ubiquinol oxidase, subunit II [K00426; EC 7.1.1.7]
  SerAS13_3713: cytochrome d ubiquinol oxidase, subunit II [K00426; EC 7.1.1.7]
  SerAS13_1246: cyd operon protein YbgT [K00424; EC 7.1.1.7]
  SerAS13_5002: ATP synthase subunit alpha [K02111; EC 7.1.2.2, 7.2.2.1]
  SerAS13_5004: ATP synthase F1, beta subunit [K02112; EC 7.1.2.2, 7.2.2.1]
  SerAS13_5003: ATP synthase gamma chain [K02115]
  SerAS13_5001: ATP synthase subunit delta [K02113]
  SerAS13_5005: ATP synthase F1, epsilon subunit [K02114]
  SerAS13_4998: ATP synthase subunit a [K02108]
  SerAS13_5000: ATP synthase subunit b [K02109]
  SerAS13_4999: ATP synthase subunit c [K02110]
  SerAS13_0402: Inorganic pyrophosphatase [K01507; EC 3.6.1.1]
  SerAS13_3748: Polyphosphate kinase [K00937; EC 2.7.4.1]
  SerAS13_2566: polyphosphate kinase 2 [K22468; EC 2.7.4.34]

Modules complete in this genome:
  Fumarate reductase, prokaryotes (M00150)
  Cytochrome bd ubiquinol oxidase (M00153)
  NADH:quinone oxidoreductase, prokaryotes (M00144)
  Succinate dehydrogenase, prokaryotes (M00149)
  Cytochrome o ubiquinol oxidase (M00417)
  F-type ATPase, prokaryotes and chloroplasts (M00157)
